Microbial metabolism in diverse environments - Achromobacter xylosoxidans NBRC 15126 = ATCC 27061 (part 1 of 2)
KEGG pathway axn01120
Organism: Achromobacter xylosoxidans NBRC 15126 = ATCC 27061 (Prokaryotes > Bacteria > Betaproteobacteria > Achromobacter)
The steps and any description are KEGG's general ones. This genome's genes are matched to them by orthology.
Only part of this genome's gene assignments is listed here.
Class: Pathway map

## Methylcitrate cycle (module M00982, complete in this genome)
1. Oxaloacetate + Propanoyl-CoA <=> 2-Methylcitrate. 2-Methylcitrate + CoA <=> Propanoyl-CoA + Oxaloacetate + H2O (R00931, EC 2.3.3.5). Catalysed by 2-methylcitrate synthase: AX27061_1532.
2. 2-Methylcitrate <=> 2-Methyl-trans-aconitate. Reaction R11263.
3. 2-Methyl-trans-aconitate <=> (Z)-But-2-ene-1,2,3-tricarboxylate. Reaction R11264.
4. (Z)-But-2-ene-1,2,3-tricarboxylate <=> (2S,3R)-3-Hydroxybutane-1,2,3-tricarboxylate. (2S,3R)-3-Hydroxybutane-1,2,3-tricarboxylate <=> (Z)-But-2-ene-1,2,3-tricarboxylate + H2O (R04425, EC 4.2.1.99). Catalysed by aconitate hydratase 2 / 2-methylisocitrate dehydratase: AX27061_4706.
5. (2S,3R)-3-Hydroxybutane-1,2,3-tricarboxylate <=> Succinate. (2S,3R)-3-Hydroxybutane-1,2,3-tricarboxylate <=> Pyruvate + Succinate (R00409, EC 4.1.3.30). Catalysed by isocitrate/methylisocitrate lyase: AX27061_4595.
6. Succinate <=> Fumarate. Quinone + Succinate <=> Hydroquinone + Fumarate (R02164, EC 1.3.5.1). Catalysed by succinate dehydrogenase flavoprotein subunit: AX27061_1538; succinate dehydrogenase iron-sulfur subunit: AX27061_1539; succinate dehydrogenase cytochrome b subunit: AX27061_1536; succinate dehydrogenase membrane anchor subunit: AX27061_1537.
7. Fumarate <=> (S)-Malate. (S)-Malate <=> Fumarate + H2O (R01082, EC 4.2.1.2). Catalysed by fumarate hydratase, class I: AX27061_0898, AX27061_5473; fumarate hydratase, class II: AX27061_0931.
8. (S)-Malate <=> Oxaloacetate. (S)-Malate + NAD+ <=> Oxaloacetate + NADH + H+ (R00342, EC 1.1.1.37). Catalysed by malate dehydrogenase: AX27061_1534. Alternatively: (S)-Malate + Quinone <=> Oxaloacetate + Hydroquinone (R00361, EC 1.1.5.4). Catalysed by malate dehydrogenase (quinone): AX27061_2926.

## Dissimilatory nitrate reduction, nitrate => ammonia (module M00530, complete in this genome)
1. Nitrate <=> Nitrite. Nitrite + Acceptor + H2O <=> Nitrate + Reduced acceptor (R00798, EC 1.7.99.-). Catalysed by nitrate reductase / nitrite oxidoreductase, alpha subunit: AX27061_3082; nitrate reductase / nitrite oxidoreductase, beta subunit: AX27061_3081; nitrate reductase gamma subunit: AX27061_3079; nitrate reductase (cytochrome), electron transfer subunit: AX27061_2259. Alternatively: Nitrate + Hydroquinone <=> Nitrite + Quinone + H2O (R09497, EC 1.7.5.1). Catalysed by nitrate reductase / nitrite oxidoreductase, alpha subunit: AX27061_3082; nitrate reductase / nitrite oxidoreductase, beta subunit: AX27061_3081; nitrate reductase gamma subunit: AX27061_3079.
2. Nitrite <=> Ammonia. Ammonia + 3 NAD+ + 2 H2O <=> Nitrite + 3 NADH + 3 H+ (R00787, EC 1.7.1.15). Catalysed by nitrite reductase (NADH) large subunit: AX27061_5175.

## Phosphate acetyltransferase-acetate kinase pathway, acetyl-CoA => acetate (module M00579, complete in this genome)
1. Acetyl-CoA <=> Acetyl phosphate. Acetyl-CoA + Orthophosphate <=> CoA + Acetyl phosphate (R00230, EC 2.3.1.8). Catalysed by phosphate acetyltransferase: AX27061_3154, AX27061_4916.
2. Acetyl phosphate <=> Acetate. ATP + Acetate <=> ADP + Acetyl phosphate (R00315, EC 2.7.2.1). Catalysed by acetate kinase: AX27061_4917.

## Reductive citrate cycle (Arnon-Buchanan cycle) (module M00173, partly present)
1. Acetyl-CoA <=> Pyruvate. Reaction R01196 or R10866.
2. Pyruvate <=> Phosphoenolpyruvate. ATP + Pyruvate + H2O <=> AMP + Phosphoenolpyruvate + Orthophosphate (R00199, EC 2.7.9.2). Catalysed by pyruvate, water dikinase: AX27061_2509.
3. Phosphoenolpyruvate <=> Oxaloacetate. Orthophosphate + Oxaloacetate <=> H2O + Phosphoenolpyruvate + CO2 (R00345, EC 4.1.1.31). Catalysed by phosphoenolpyruvate carboxylase: AX27061_5614.
4. Oxaloacetate <=> (S)-Malate. Reaction R00342 (AX27061_1534), as in step 8 of module M00982.
5. (S)-Malate <=> Fumarate. Reaction R01082 (AX27061_0898, AX27061_5473, AX27061_0931), as in step 7 of module M00982.
6. Fumarate <=> Succinate. Reaction R02164 (AX27061_1538, AX27061_1539, AX27061_1536, AX27061_1537), as in step 6 of module M00982.
7. Succinate <=> Succinyl-CoA. ATP + Succinate + CoA <=> ADP + Orthophosphate + Succinyl-CoA (R00405, EC 6.2.1.5). Catalysed by succinyl-CoA synthetase alpha subunit: AX27061_1758; succinyl-CoA synthetase beta subunit: AX27061_1757.
8. Succinyl-CoA <=> 2-Oxoglutarate. Reaction R01197.
9. 2-Oxoglutarate <=> Isocitrate. Isocitrate + NADP+ <=> 2-Oxoglutarate + CO2 + NADPH + H+ (R00267, EC 1.1.1.42). Catalysed by isocitrate dehydrogenase: AX27061_1226, AX27061_2985.
10. Isocitrate <=> cis-Aconitate. Isocitrate <=> cis-Aconitate + H2O (R01900, EC 4.2.1.3). Catalysed by aconitate hydratase: AX27061_4284, AX27061_5113; aconitate hydratase 2 / 2-methylisocitrate dehydratase: AX27061_4706.
11. cis-Aconitate <=> Citrate. Citrate <=> cis-Aconitate + H2O (R01325, EC 4.2.1.3). Catalysed by aconitate hydratase: AX27061_4284, AX27061_5113; aconitate hydratase 2 / 2-methylisocitrate dehydratase: AX27061_4706.
12. Citrate <=> (3S)-Citryl-CoA. Reaction R01322.
13. (3S)-Citryl-CoA <=> Oxaloacetate + Acetyl-CoA. Reaction R00354.

## Formaldehyde assimilation, xylulose monophosphate pathway (module M00344, partly present)
1. Formaldehyde <=> Glycerone. Reaction R01440.
2. Glycerone <=> Glycerone phosphate. Reaction R01011.
3. Glycerone phosphate <=> D-Fructose 1,6-bisphosphate. D-Fructose 1,6-bisphosphate <=> Glycerone phosphate + D-Glyceraldehyde 3-phosphate (R01068, EC 4.1.2.13). Catalysed by fructose-bisphosphate aldolase, class II: AX27061_4874.
4. D-Fructose 1,6-bisphosphate <=> D-Fructose 6-phosphate. D-Fructose 1,6-bisphosphate + H2O <=> D-Fructose 6-phosphate + Orthophosphate (R00762, EC 3.1.3.11). Catalysed by fructose-1,6-bisphosphatase I: AX27061_1785.

## Entner-Doudoroff pathway, glucose-6P => glyceraldehyde-3P + pyruvate (module M00008, partly present)
1. beta-D-Glucose 6-phosphate <=> D-Glucono-1,5-lactone 6-phosphate. Reaction R02736.
2. D-Glucono-1,5-lactone 6-phosphate <=> 6-Phospho-D-gluconate. D-Glucono-1,5-lactone 6-phosphate + H2O <=> 6-Phospho-D-gluconate (R02035, EC 3.1.1.31). Catalysed by 6-phosphogluconolactonase: AX27061_4645.
3. 6-Phospho-D-gluconate <=> 2-Dehydro-3-deoxy-6-phospho-D-gluconate. Reaction R02036.
4. 2-Dehydro-3-deoxy-6-phospho-D-gluconate <=> D-Glyceraldehyde 3-phosphate + Pyruvate (R05605, EC 4.1.2.14). Catalysed by 2-dehydro-3-deoxyphosphogluconate aldolase / (4S)-4-hydroxy-2-oxoglutarate aldolase: AX27061_0973.

## Further reactions
Acetyl-CoA <=> Malonyl-CoA. ATP + Acetyl-CoA + HCO3- <=> ADP + Orthophosphate + Malonyl-CoA (R00742, EC 6.4.1.2). Catalysed by acetyl-CoA carboxylase biotin carboxyl carrier protein: AX27061_0214.
3-Hydroxypropionyl-CoA <=> Propenoyl-CoA. 3-Hydroxypropionyl-CoA <=> Propenoyl-CoA + H2O (R03045, EC 4.2.1.17). Catalysed by enoyl-CoA hydratase: AX27061_0400; 3-hydroxyacyl-CoA dehydrogenase / enoyl-CoA hydratase / 3-hydroxybutyryl-CoA epimerase: AX27061_4355.
Crotonoyl-CoA <=> (S)-3-Hydroxybutanoyl-CoA. (S)-3-Hydroxybutanoyl-CoA <=> Crotonoyl-CoA + H2O (R03026, EC 4.2.1.17). Catalysed by enoyl-CoA hydratase: AX27061_0400; 3-hydroxyacyl-CoA dehydrogenase / enoyl-CoA hydratase / 3-hydroxybutyryl-CoA epimerase: AX27061_4355.
(S)-3-Hydroxybutanoyl-CoA <=> Acetoacetyl-CoA. (S)-3-Hydroxybutanoyl-CoA + NAD+ <=> Acetoacetyl-CoA + NADH + H+ (R01975, EC 1.1.1.35). Catalysed by 3-hydroxyacyl-CoA dehydrogenase / enoyl-CoA hydratase / 3-hydroxybutyryl-CoA epimerase: AX27061_4355; 3-hydroxyacyl-CoA dehydrogenase: AX27061_3310.
Acetoacetyl-CoA <=> Acetyl-CoA. 2 Acetyl-CoA <=> CoA + Acetoacetyl-CoA (R00238, EC 2.3.1.9). Catalysed by acetyl-CoA C-acetyltransferase: AX27061_0112, AX27061_0119, AX27061_2310, AX27061_3311, AX27061_4084, AX27061_4091, AX27061_4354, AX27061_4634.
2-Hydroxymuconate semialdehyde <=> 2-Hydroxymuconate. 2-Hydroxymuconate semialdehyde + NAD+ + H2O <=> 2-Hydroxymuconate + NADH + H+ (R02762, EC 1.2.1.85). Catalysed by aminomuconate-semialdehyde/2-hydroxymuconate-6-semialdehyde dehydrogenase: AX27061_5279.
2-Hydroxy-5-methyl-cis,cis-muconic semialdehyde <=> 2-Hydroxy-5-methyl-cis,cis-muconate. 2-Hydroxy-5-methyl-cis,cis-muconic semialdehyde + NAD+ + H2O <=> 2-Hydroxy-5-methyl-cis,cis-muconate + NADH + H+ (R05353, EC 1.2.1.85). Catalysed by aminomuconate-semialdehyde/2-hydroxymuconate-6-semialdehyde dehydrogenase: AX27061_5279.
Acetoacetyl-CoA <=> (R)-3-Hydroxybutanoyl-CoA. (R)-3-Hydroxybutanoyl-CoA + NADP+ <=> Acetoacetyl-CoA + NADPH + H+ (R01977, EC 1.1.1.36). Catalysed by acetoacetyl-CoA reductase: AX27061_1329, AX27061_1571, AX27061_5428.
Oxaloacetate + Acetyl-CoA <=> Citrate. Citrate + CoA <=> Acetyl-CoA + H2O + Oxaloacetate (R00351, EC 2.3.3.1, 2.3.3.5). Catalysed by citrate synthase: AX27061_1541, AX27061_3252, AX27061_5481, AX27061_5651; 2-methylcitrate synthase: AX27061_1532.
Isocitrate <=> Oxalosuccinate. Isocitrate + NADP+ <=> Oxalosuccinate + NADPH + H+ (R01899, EC 1.1.1.42). Catalysed by isocitrate dehydrogenase: AX27061_1226, AX27061_2985.
Oxalosuccinate <=> 2-Oxoglutarate. Oxalosuccinate <=> 2-Oxoglutarate + CO2 (R00268, EC 1.1.1.42). Catalysed by isocitrate dehydrogenase: AX27061_1226, AX27061_2985.
2-Oxoglutarate <=> L-Glutamate. L-Glutamate + NADP+ + H2O <=> 2-Oxoglutarate + Ammonia + NADPH + H+ (R00248, EC 1.4.1.13, 1.4.1.3, 1.4.1.4). Catalysed by glutamate dehydrogenase (NAD(P)+): AX27061_2535; glutamate dehydrogenase (NADP+): AX27061_5791; glutamate synthase (NADPH) large chain: AX27061_0220; glutamate synthase (NADPH) small chain: AX27061_0219.
3-Phospho-D-glyceroyl phosphate <=> D-Glyceraldehyde 3-phosphate. D-Glyceraldehyde 3-phosphate + Orthophosphate + NAD+ <=> 3-Phospho-D-glyceroyl phosphate + NADH + H+ (R01061, EC 1.2.1.12). Catalysed by glyceraldehyde 3-phosphate dehydrogenase (phosphorylating): AX27061_4923.
D-Glyceraldehyde 3-phosphate <=> Glycerone phosphate (R01015, EC 5.3.1.1). Catalysed by triosephosphate isomerase (TIM): AX27061_1299.
D-Fructose 6-phosphate + D-Glyceraldehyde 3-phosphate <=> D-Erythrose 4-phosphate + D-Xylulose 5-phosphate (R01067, EC 2.2.1.1). Catalysed by transketolase: AX27061_4264, AX27061_4924.
D-Erythrose 4-phosphate + Glycerone phosphate <=> Sedoheptulose 1,7-bisphosphate. Sedoheptulose 1,7-bisphosphate <=> Glycerone phosphate + D-Erythrose 4-phosphate (R01829, EC 4.1.2.13). Catalysed by fructose-bisphosphate aldolase, class II: AX27061_4874.
Sedoheptulose 7-phosphate + D-Glyceraldehyde 3-phosphate <=> D-Ribose 5-phosphate + D-Xylulose 5-phosphate (R01641, EC 2.2.1.1). Catalysed by transketolase: AX27061_4264, AX27061_4924.
5-Oxopentanoate <=> Glutarate. 5-Oxopentanoate + NAD+ + H2O <=> Glutarate + NADH + H+ (R02401, EC 1.2.1.20). Catalysed by succinate-semialdehyde dehydrogenase / glutarate-semialdehyde dehydrogenase: AX27061_3646, AX27061_4327, AX27061_5995.
Glycine <=> L-Serine. 5,10-Methylenetetrahydrofolate + Glycine + H2O <=> Tetrahydrofolate + L-Serine (R00945, EC 2.1.2.1). Catalysed by glycine hydroxymethyltransferase: AX27061_0693.
Hydroxypyruvate <=> D-Glycerate. D-Glycerate + NAD+ <=> Hydroxypyruvate + NADH + H+ (R01388, EC 1.1.1.81). Catalysed by glyoxylate/hydroxypyruvate reductase: AX27061_0031, AX27061_0785.
D-Glycerate <=> 2-Phospho-D-glycerate. D-Glycerate + ATP <=> 2-Phospho-D-glycerate + ADP (R08572, EC 2.7.1.165). Catalysed by glycerate 2-kinase: AX27061_0884.
2-Phospho-D-glycerate <=> Phosphoenolpyruvate. 2-Phospho-D-glycerate <=> Phosphoenolpyruvate + H2O (R00658, EC 4.2.1.11). Catalysed by enolase 1/2/3: AX27061_1518, AX27061_3303.
trans-Cinnamate <=> cis-3-(3-Carboxyethenyl)-3,5-cyclohexadiene-1,2-diol. trans-Cinnamate + Oxygen + NADH + H+ <=> cis-3-(3-Carboxyethenyl)-3,5-cyclohexadiene-1,2-diol + NAD+ (R06783, EC 1.14.12.19). Catalysed by 3-phenylpropionate/trans-cinnamate dioxygenase ferredoxin reductase component: AX27061_2913.
trans-2,3-Dihydroxycinnamate <=> 2-Hydroxy-6-ketononatrienedioate. trans-2,3-Dihydroxycinnamate + Oxygen <=> 2-Hydroxy-6-ketononatrienedioate (R06788, EC 1.13.11.16). Catalysed by 2,3-dihydroxyphenylpropionate 1,2-dioxygenase: AX27061_4150.
Phenylacetyl-CoA <=> 2-(1,2-Epoxy-1,2-dihydrophenyl)acetyl-CoA. Phenylacetyl-CoA + Oxygen + NADPH + H+ <=> 2-(1,2-Epoxy-1,2-dihydrophenyl)acetyl-CoA + H2O + NADP+ (R09838, EC 1.14.13.149). Catalysed by ring-1,2-phenylacetyl-CoA epoxidase subunit PaaB: AX27061_1656.
5-Carboxy-2-pentenoyl-CoA <=> (3S)-3-Hydroxyadipyl-CoA. 5-Carboxy-2-pentenoyl-CoA + H2O <=> (3S)-3-Hydroxyadipyl-CoA (R06942, EC 4.2.1.17). Catalysed by enoyl-CoA hydratase: AX27061_0400; 3-hydroxyacyl-CoA dehydrogenase / enoyl-CoA hydratase / 3-hydroxybutyryl-CoA epimerase: AX27061_4355.
(3S)-3-Hydroxyadipyl-CoA <=> 3-Oxoadipyl-CoA. (3S)-3-Hydroxyadipyl-CoA + NAD+ <=> 3-Oxoadipyl-CoA + NADH + H+ (R06941, EC 1.1.1.157, 1.1.1.35). Catalysed by 3-hydroxybutyryl-CoA dehydrogenase: AX27061_2264, AX27061_4044, AX27061_5615; 3-hydroxyacyl-CoA dehydrogenase / enoyl-CoA hydratase / 3-hydroxybutyryl-CoA epimerase: AX27061_4355.
Acetate <=> Acetyl-CoA. ATP + Acetate + CoA <=> AMP + Diphosphate + Acetyl-CoA (R00235, EC 6.2.1.1). Catalysed by acetyl-CoA synthetase: AX27061_1493, AX27061_1523, AX27061_2202.
Naphthalene <=> cis-1,2-Dihydronaphthalene-1,2-diol. Naphthalene + Oxygen + NADH + H+ <=> cis-1,2-Dihydronaphthalene-1,2-diol + NAD+ (R02968, EC 1.14.12.12). Catalysed by naphthalene 1,2-dioxygenase ferredoxin component: AX27061_0964.
(2R)-3-Sulfolactate <=> 3-Sulfopyruvate. (2R)-3-Sulfolactate + NAD+ <=> 3-Sulfopyruvate + NADH + H+ (R07136, EC 1.1.1.37). Catalysed by malate dehydrogenase: AX27061_1534.
L-Aspartate 4-semialdehyde <=> L-2,4-Diaminobutanoate. L-Glutamate + L-Aspartate 4-semialdehyde <=> 2-Oxoglutarate + L-2,4-Diaminobutanoate (R06977, EC 2.6.1.76). Catalysed by diaminobutyrate-2-oxoglutarate transaminase: AX27061_1959.
N(gamma)-Acetyldiaminobutyrate <=> Ectoine. N(gamma)-Acetyldiaminobutyrate <=> H2O + Ectoine (R06979, EC 4.2.1.108). Catalysed by L-ectoine synthase: AX27061_1960.
2-Hydroxycyclohexane-1-carbonyl-CoA <=> 2-Oxocyclohexane-1-carbonyl-CoA. 2-Hydroxycyclohexane-1-carbonyl-CoA + NAD+ <=> 2-Oxocyclohexane-1-carbonyl-CoA + NADH + H+ (R05582, EC 1.1.1.-). Catalysed by 2-hydroxycyclohexanecarboxyl-CoA dehydrogenase: AX27061_4764.
D-Altronate <=> 2-Dehydro-3-deoxy-D-gluconate. D-Altronate <=> 2-Dehydro-3-deoxy-D-gluconate + H2O (R01540, EC 4.2.1.7). Catalysed by altronate dehydratase small subunit: AX27061_4254.
(S)-Malate <=> Pyruvate + CO2. (S)-Malate + NADP+ <=> Pyruvate + CO2 + NADPH + H+ (R00216, EC 1.1.1.40). Catalysed by malate dehydrogenase (oxaloacetate-decarboxylating)(NADP+): AX27061_5082.
Sulfate <=> Adenylyl sulfate. ATP + Sulfate <=> Diphosphate + Adenylyl sulfate (R00529, EC 2.7.7.4). Catalysed by sulfate adenylyltransferase subunit 1: AX27061_1644; sulfate adenylyltransferase subunit 2: AX27061_1643.
cis,cis-Muconate <=> (S)-5-Oxo-2,5-dihydrofuran-2-acetate (R06989, EC 5.5.1.1). Catalysed by muconate cycloisomerase: AX27061_3047.
Anthranilate <=> Catechol. Anthranilate + Oxygen + NADH + H+ <=> Catechol + Ammonia + CO2 + NAD+ (R00823, EC 1.14.12.1). Catalysed by anthranilate 1,2-dioxygenase large subunit: AX27061_2911; anthranilate 1,2-dioxygenase small subunit: AX27061_2910; anthranilate 1,2-dioxygenase ferredoxin component: AX27061_2912.
Anthranilate <=> Catechol. Anthranilate + Oxygen + NADPH + H+ <=> Catechol + Ammonia + CO2 + NADP+ (R00825, EC 1.14.12.1). Catalysed by anthranilate 1,2-dioxygenase large subunit: AX27061_2911; anthranilate 1,2-dioxygenase small subunit: AX27061_2910; anthranilate 1,2-dioxygenase ferredoxin component: AX27061_2912.
Salicylate <=> 2,5-Dihydroxybenzoate. Salicylate + NADH + Oxygen + H+ <=> 2,5-Dihydroxybenzoate + NAD+ + H2O (R07709, EC 1.14.13.172). Catalysed by naphthalene 1,2-dioxygenase ferredoxin component: AX27061_0964.
Salicylate <=> 2,5-Dihydroxybenzoate. Salicylate + NADPH + Oxygen + H+ <=> 2,5-Dihydroxybenzoate + NADP+ + H2O (R07710, EC 1.14.13.172). Catalysed by naphthalene 1,2-dioxygenase ferredoxin component: AX27061_0964.
Acetaldehyde <=> Acetate. Acetaldehyde + NAD+ + H2O <=> Acetate + NADH + H+ (R00710, EC 1.2.1.3). Catalysed by aldehyde dehydrogenase (NAD+): AX27061_2344.
Acetate <=> Acetyl-CoA. ATP + Acetate + CoA <=> ADP + Acetyl-CoA + Orthophosphate (R00229, EC 6.2.1.13). Catalysed by acetate---CoA ligase (ADP-forming): AX27061_0109.
Glycolate <=> Glyoxylate. Glycolate + NADP+ <=> Glyoxylate + NADPH + H+ (R00465, EC 1.1.1.79). Catalysed by glyoxylate/hydroxypyruvate reductase: AX27061_0031, AX27061_0785.
Glycolate <=> Glyoxylate. Glycolate + Oxygen <=> Glyoxylate + Hydrogen peroxide (R00475, EC 1.1.3.15). Catalysed by glycolate dehydrogenase FAD-linked subunit: AX27061_1792; glycolate dehydrogenase FAD-binding subunit: AX27061_1793; glycolate dehydrogenase iron-sulfur subunit: AX27061_1794.
Glycolate <=> Glyoxylate. Glycolate + Acceptor <=> Glyoxylate + Reduced acceptor (R00476, EC 1.1.99.14). Catalysed by glycolate dehydrogenase FAD-linked subunit: AX27061_1792; glycolate dehydrogenase FAD-binding subunit: AX27061_1793; glycolate dehydrogenase iron-sulfur subunit: AX27061_1794.
Succinate <=> Succinyl-CoA. Succinyl-CoA + Acetate <=> Acetyl-CoA + Succinate (R10343, EC 2.8.3.18). Catalysed by succinyl-CoA:acetate CoA-transferase: AX27061_4685.
Fumarate + Acetoacetate <=> 4-Fumarylacetoacetate. Acetoacetate + Fumarate <=> 4-Fumarylacetoacetate + H2O (R01364, EC 3.7.1.2). Catalysed by fumarylacetoacetate (FAA) hydrolase: AX27061_5470.
(S)-Malate <=> Glyoxylate. (S)-Malate + CoA <=> Acetyl-CoA + H2O + Glyoxylate (R00472, EC 2.3.3.9). Catalysed by malate synthase: AX27061_5949.
Pyruvate <=> Phosphoenolpyruvate. ATP + Pyruvate <=> ADP + Phosphoenolpyruvate (R00200, EC 2.7.1.40). Catalysed by pyruvate kinase: AX27061_0885.
Pyruvate <=> Acetyl-CoA. Pyruvate + CoA + NAD+ <=> Acetyl-CoA + CO2 + NADH + H+ (R00209, EC 1.2.1.104). Catalysed by pyruvate dehydrogenase E1 component: AX27061_1545, AX27061_2188, AX27061_2410; dihydrolipoyl dehydrogenase: AX27061_1554, AX27061_2361, AX27061_2412, AX27061_2652, AX27061_5604; pyruvate dehydrogenase E2 component (dihydrolipoyllysine-residue acetyltransferase): AX27061_2411, AX27061_5603.
Succinate semialdehyde <=> Succinate. Succinate semialdehyde + NAD+ + H2O <=> Succinate + NADH + H+ (R00713, EC 1.2.1.16). Catalysed by succinate-semialdehyde dehydrogenase / glutarate-semialdehyde dehydrogenase: AX27061_3646, AX27061_4327, AX27061_5995.
Succinate semialdehyde <=> Succinate. Succinate semialdehyde + NADP+ + H2O <=> Succinate + NADPH + H+ (R00714, EC 1.2.1.16, 1.2.1.79). Catalysed by succinate-semialdehyde dehydrogenase / glutarate-semialdehyde dehydrogenase: AX27061_3646, AX27061_4327, AX27061_5995.
(S)-3-Hydroxybutanoyl-CoA <=> Acetoacetyl-CoA. (S)-3-Hydroxybutanoyl-CoA + NADP+ <=> Acetoacetyl-CoA + NADPH + H+ (R01976, EC 1.1.1.157). Catalysed by 3-hydroxybutyryl-CoA dehydrogenase: AX27061_2264, AX27061_4044, AX27061_5615.
3-Methyl-cis,cis-hexadienedioate <=> 3-Methylmuconolactone (R09229, EC 5.5.1.1). Catalysed by muconate cycloisomerase: AX27061_3047.
Oxaloacetate <=> Phosphoenolpyruvate. GTP + Oxaloacetate <=> GDP + Phosphoenolpyruvate + CO2 (R00431, EC 4.1.1.32). Catalysed by phosphoenolpyruvate carboxykinase (GTP): AX27061_2203.
Oxaloacetate <=> Phosphoenolpyruvate. ITP + Oxaloacetate <=> IDP + Phosphoenolpyruvate + CO2 (R00726, EC 4.1.1.32). Catalysed by phosphoenolpyruvate carboxykinase (GTP): AX27061_2203.
L-Glutamate <=> L-Glutamine. 2 L-Glutamate + NADP+ <=> L-Glutamine + 2-Oxoglutarate + NADPH + H+ (R00114, EC 1.4.1.13). Catalysed by glutamate synthase (NADPH) large chain: AX27061_0220; glutamate synthase (NADPH) small chain: AX27061_0219.
L-Glutamate <=> 2-Oxoglutarate. L-Glutamate + NAD+ + H2O <=> 2-Oxoglutarate + Ammonia + NADH + H+ (R00243, EC 1.4.1.3). Catalysed by glutamate dehydrogenase (NAD(P)+): AX27061_2535.
2-Oxoglutarate <=> Succinyl-CoA. 2-Oxoglutarate + CoA + NAD+ <=> Succinyl-CoA + CO2 + NADH + H+ (R08549, EC 1.2.1.105). Catalysed by 2-oxoglutarate dehydrogenase E1 component: AX27061_1552; dihydrolipoyl dehydrogenase: AX27061_1554, AX27061_2361, AX27061_2412, AX27061_2652, AX27061_5604; 2-oxoglutarate dehydrogenase E2 component (dihydrolipoamide succinyltransferase): AX27061_1553.
4-Aminobutanoate <=> Succinate semialdehyde. 4-Aminobutanoate + 2-Oxoglutarate <=> Succinate semialdehyde + L-Glutamate (R01648, EC 2.6.1.19). Catalysed by 4-aminobutyrate aminotransferase: AX27061_4326.
5-Aminolevulinate <=> Porphobilinogen. 2 5-Aminolevulinate <=> Porphobilinogen + 2 H2O (R00036, EC 4.2.1.24). Catalysed by porphobilinogen synthase: AX27061_5972.
Hydroxymethylbilane <=> Uroporphyrinogen III. Hydroxymethylbilane <=> Uroporphyrinogen III + H2O (R03165, EC 4.2.1.75). Catalysed by uroporphyrinogen-III synthase: AX27061_1763.
Isocitrate <=> Glyoxylate. Isocitrate <=> Succinate + Glyoxylate (R00479, EC 4.1.3.1). Catalysed by isocitrate/methylisocitrate lyase: AX27061_4595.
